Pathway: Biosynthesis of various plant secondary metabolites - Corynebacterium diphtheriae PW8
KEGG pathway cdw00999
Organism: Corynebacterium diphtheriae PW8 (Prokaryotes > Bacteria > Actinomycetota > Corynebacterium)
The steps and any description are KEGG's general ones. This genome's genes are matched to them by orthology.
Class: Metabolism > Biosynthesis of other secondary metabolites

[Reactions]
* L-Methionine => S-Adenosyl-L-methionine. Orthophosphate + Diphosphate + S-Adenosyl-L-methionine <=> ATP + L-Methionine + H2O (R00177, EC 2.5.1.6). Catalysed by S-adenosylmethionine synthetase: metK (CDPW8_1303).
* 3-Dehydroshikimate => 3,5-Dehydroshikimate. 3-Dehydroshikimate + NADP+ <=> 3,5-Dehydroshikimate + NADPH + H+ (R12885, EC 1.1.1.25). Catalysed by shikimate dehydrogenase: CDPW8_0971.
